Glycerophospholipid metabolism in Limosilactobacillus reuteri
Subsystem of Lactobacillus reuteri strain 121 (Tjmoutinho/Lactobacillus), a genome-scale metabolic model of Limosilactobacillus reuteri. It holds 9 reactions and 7 genes.
The model file names no subsystems; reactions are grouped by the subsystem or pathway that their identifiers have in BiGG, VMH, KEGG or MetaCyc, so a group may be only a fragment of its pathway.

reaction | equation | compartment | EC | gene rule | PMID
rxn00758_c: sn-Glycero-3-phosphocholine glycerophosphohydrolase | H2O + Glycerophosphocholine → H+ + Glycerol-3-phosphate + Choline | cytosol | 3.1.4.2, 3.1.4.46 | 1598_._276_._peg_._1632 | -
rxn00612_c: sn-Glycerol-3-phosphate:NADP+ 2-oxidoreductase | NADP + Glycerol-3-phosphate ⇌ NADPH + H+ + Glycerone-phosphate | cytosol | 1.1.1.94 | 1598_._276_._peg_._1222 or 1598_._276_._peg_._1222 | -
rxn00611_c: sn-Glycerol-3-phosphate:NAD+ 2-oxidoreductase | NAD + Glycerol-3-phosphate ⇌ NADH + H+ + Glycerone-phosphate | cytosol | 1.1.1.8, 1.1.1.94 | 1598_._276_._peg_._1222 or 1598_._276_._peg_._1222 | -
rxn05919_c: Acyl-CoA:glycerone-phosphate O-acyltransferase | Glycerone-phosphate + Acyl-CoA ⇌ CoA + Acylglycerone phosphate | cytosol | 2.3.1.42 | 1598_._276_._peg_._124 or 1598_._276_._peg_._1791 | -
rxn01073_c: sn-Glycero-3-phosphoethanolamine glycerophosphohydrolase | H2O + Glycerophosphoethanolamine ⇌ H+ + Glycerol-3-phosphate + Aminoethanol | cytosol | 3.1.4.2, 3.1.4.46 | 1598_._276_._peg_._1632 | -
rxn00621_c: CTP:sn-glycerol-3-phosphate cytidylyltransferase | CTP + Glycerol-3-phosphate → PPi + CDPglycerol | cytosol | 2.7.7.39 | - | -
rxn00539_c: ethanolamine ammonia-lyase (acetaldehyde-forming) | Aminoethanol ⇌ NH3 + Acetaldehyde | cytosol | 4.3.1.7 | 1598_._276_._peg_._1483 | -
rxn00751_c: ATP:choline phosphotransferase | ATP + Choline ⇌ ADP + H+ + Phosphocholine | cytosol | 2.7.1.32 | 1598_._276_._peg_._665 | -
rxn01479_c: CTP:ethanolamine-phosphate cytidylyltransferase | CTP + Phosphoethanolamine ⇌ PPi + CDPethanolamine | cytosol | 2.7.7.14 | 1598_._276_._peg_._323 | -

Genes: 1598_._276_._peg_._1483, 1598_._276_._peg_._1222, 1598_._276_._peg_._1632, 1598_._276_._peg_._323, 1598_._276_._peg_._665, 1598_._276_._peg_._124, 1598_._276_._peg_._1791